A KEGG organism pathway
Organism: Brevibacillus gelatini (Prokaryotes > Bacteria > Bacilli > Brevibacillus)
Derived from the reference map by orthology, which does not show that the pathway is active here.
Only part of this genome's gene assignments is listed here.

## Reaction sequence 1 (genes listed for only part of it)
(1) 2-Oxoglutarate + Enzyme N6-(lipoyl)lysine => [Dihydrolipoyllysine-residue succinyltransferase] S-succinyldihydrolipoyllysine. Reaction R00621 then R03316 or R01700.
(2) [Dihydrolipoyllysine-residue succinyltransferase] S-succinyldihydrolipoyllysine => Succinyl-CoA + Enzyme N6-(dihydrolipoyl)lysine. Reaction R02570.
(3) Enzyme N6-(dihydrolipoyl)lysine => Enzyme N6-(lipoyl)lysine. Enzyme N6-(dihydrolipoyl)lysine + NAD+ <=> Enzyme N6-(lipoyl)lysine + NADH + H+ (R07618, EC 1.8.1.4). Catalysed by dihydrolipoyl dehydrogenase: lpdA (AAFJ72_09585), lpdA (AAFJ72_11270), lpdA (AAFJ72_12175), lpdA (AAFJ72_21015).
Alternative to steps 1-2: 2-Oxoglutarate <=> Succinyl-CoA. 2 Reduced ferredoxin + Succinyl-CoA + CO2 + 2 H+ <=> 2 Oxidized ferredoxin + 2-Oxoglutarate + CoA (R01197, EC 1.2.7.11, 1.2.7.3). Catalysed by 2-oxoglutarate/2-oxoacid ferredoxin oxidoreductase subunit alpha: AAFJ72_12405; 2-oxoglutarate/2-oxoacid ferredoxin oxidoreductase subunit beta: AAFJ72_12400.
(4) Succinyl-CoA <=> Succinate. ATP + Succinate + CoA <=> ADP + Orthophosphate + Succinyl-CoA (R00405, EC 6.2.1.5). Catalysed by succinyl-CoA synthetase alpha subunit: sucD (AAFJ72_12910); succinyl-CoA synthetase beta subunit: sucC (AAFJ72_12915).
(5) Succinate <=> Fumarate. Quinone + Succinate <=> Hydroquinone + Fumarate (R02164, EC 1.3.5.1). Catalysed by succinate dehydrogenase flavoprotein subunit: sdhA (AAFJ72_06800); succinate dehydrogenase iron-sulfur subunit: sdhB (AAFJ72_06805).
(6) Fumarate <=> (S)-Malate. (S)-Malate <=> Fumarate + H2O (R01082, EC 4.2.1.2). Catalysed by fumarate hydratase, class II: fumC (AAFJ72_20730).
(7) (S)-Malate <=> Oxaloacetate. (S)-Malate + NAD+ <=> Oxaloacetate + NADH + H+ (R00342, EC 1.1.1.37). Catalysed by malate dehydrogenase: mdh (AAFJ72_05815), mdh (AAFJ72_20410).

## Reaction sequence 2 (genes listed for only part of it)
(1) Glycerone phosphate <=> D-Glyceraldehyde 3-phosphate. D-Glyceraldehyde 3-phosphate <=> Glycerone phosphate (R01015, EC 5.3.1.1). Catalysed by triosephosphate isomerase (TIM): tpiA (AAFJ72_19120).
(2) D-Glyceraldehyde 3-phosphate <=> 3-Phospho-D-glyceroyl phosphate. D-Glyceraldehyde 3-phosphate + Orthophosphate + NAD+ <=> 3-Phospho-D-glyceroyl phosphate + NADH + H+ (R01061, EC 1.2.1.12). Catalysed by glyceraldehyde 3-phosphate dehydrogenase (phosphorylating): gap (AAFJ72_19130).
(3) 3-Phospho-D-glyceroyl phosphate <=> 3-Phospho-D-glycerate. Reaction R01512.
(4) 3-Phospho-D-glycerate <=> 2-Phospho-D-glycerate. 2-Phospho-D-glycerate <=> 3-Phospho-D-glycerate (R01518, EC 5.4.2.12). Catalysed by 2,3-bisphosphoglycerate-independent phosphoglycerate mutase: gpmI (AAFJ72_19115).
(5) 2-Phospho-D-glycerate <=> Phosphoenolpyruvate. 2-Phospho-D-glycerate <=> Phosphoenolpyruvate + H2O (R00658, EC 4.2.1.11). Catalysed by enolase 1/2/3: eno (AAFJ72_19110).
(6) Phosphoenolpyruvate => Pyruvate. ATP + Pyruvate <=> ADP + Phosphoenolpyruvate (R00200, EC 2.7.1.40). Catalysed by pyruvate kinase: pyk (AAFJ72_05775).

## Reaction sequence 3
(1) Acetyl-CoA + Oxaloacetate <=> Citrate. Citrate + CoA <=> Acetyl-CoA + H2O + Oxaloacetate (R00351, EC 2.3.3.5). Catalysed by 2-methylcitrate synthase: citZ (AAFJ72_05805).
(2) Citrate => cis-Aconitate. Citrate <=> cis-Aconitate + H2O (R01325, EC 4.2.1.3). Catalysed by aconitate hydratase A / 2-methylisocitrate dehydratase: acnA (AAFJ72_15710).
(3) cis-Aconitate => Isocitrate. Isocitrate <=> cis-Aconitate + H2O (R01900, EC 4.2.1.3). Catalysed by aconitate hydratase A / 2-methylisocitrate dehydratase: acnA.
(4) Isocitrate => Glyoxylate. Isocitrate <=> Succinate + Glyoxylate (R00479, EC 4.1.3.1). Catalysed by isocitrate/methylisocitrate lyase: aceA (AAFJ72_00240).
(5) Acetyl-CoA + Glyoxylate <=> (S)-Malate. (S)-Malate + CoA <=> Acetyl-CoA + H2O + Glyoxylate (R00472, EC 2.3.3.9). Catalysed by malate synthase: aceB (AAFJ72_00235).
(6) (S)-Malate <=> Oxaloacetate. Reaction R00342 (mdh), as in step 7 of reaction sequence 1.

## Reaction sequence 4 (genes listed for only part of it)
(1) D-Fructose 6-phosphate + D-Glyceraldehyde 3-phosphate <=> D-Erythrose 4-phosphate + D-Xylulose 5-phosphate (R01067, EC 2.2.1.1). Catalysed by transketolase: tkt (AAFJ72_16155).
(2) D-Erythrose 4-phosphate + D-Fructose 6-phosphate <=> Sedoheptulose 7-phosphate + D-Glyceraldehyde 3-phosphate. Sedoheptulose 7-phosphate + D-Glyceraldehyde 3-phosphate <=> D-Erythrose 4-phosphate + D-Fructose 6-phosphate (R08575, EC 2.2.1.2). Catalysed by transaldolase: fsa (AAFJ72_20030).
(3) Sedoheptulose 7-phosphate + D-Glyceraldehyde 3-phosphate <=> D-Ribose 5-phosphate + D-Xylulose 5-phosphate (R01641, EC 2.2.1.1). Catalysed by transketolase: tkt.
(4) D-Xylulose 5-phosphate <=> D-Ribulose 5-phosphate. Reaction R01529.
(5) D-Ribulose 5-phosphate <=> D-Ribose 5-phosphate. D-Ribose 5-phosphate <=> D-Ribulose 5-phosphate (R01056, EC 5.3.1.6). Catalysed by ribose 5-phosphate isomerase B: rpiB (AAFJ72_19945).

## Reaction sequence 5
(1) Oxaloacetate + Acetyl-CoA <=> Citrate. Reaction R00351 (citZ), as in step 1 of reaction sequence 3.
(2) Citrate => Isocitrate. Reaction R01325 (acnA), as in step 2 of reaction sequence 3. Then: Reaction R01900 (acnA), as in step 3 of reaction sequence 3. Alternatively: Citrate <=> Isocitrate (R01324, EC 4.2.1.3). Catalysed by aconitate hydratase A / 2-methylisocitrate dehydratase: acnA.
(3) Isocitrate => 2-Oxoglutarate. Isocitrate + NADP+ <=> Oxalosuccinate + NADPH + H+ (R01899, EC 1.1.1.42). Catalysed by isocitrate dehydrogenase: icd (AAFJ72_05810). Then: Oxalosuccinate <=> 2-Oxoglutarate + CO2 (R00268, EC 1.1.1.42). Catalysed by isocitrate dehydrogenase: icd. Alternatively: Isocitrate + NADP+ <=> 2-Oxoglutarate + CO2 + NADPH + H+ (R00267, EC 1.1.1.42). Catalysed by isocitrate dehydrogenase: icd.

## Reaction sequence 6
(1) L-Serine => O-Acetyl-L-serine. L-Serine + Acetyl-CoA <=> O-Acetyl-L-serine + CoA (R00586, EC 2.3.1.30). Catalysed by serine O-acetyltransferase: cysE (AAFJ72_01195).
(2) O-Acetyl-L-serine + Hydrogen sulfide => L-Cysteine. O-Acetyl-L-serine + Hydrogen sulfide <=> L-Cysteine + Acetate (R00897, EC 2.5.1.47). Catalysed by cysteine synthase: cysK (AAFJ72_00990), cysK (AAFJ72_06900).

## Reaction sequence 7 (genes listed for only part of it)
(1) CO2 + D-Ribulose 1,5-bisphosphate => 3-Phospho-D-glycerate. Reaction R00024.
(2) 3-Phospho-D-glycerate <=> 3-Phospho-D-glyceroyl phosphate. Reaction R01512.
(3) 3-Phospho-D-glyceroyl phosphate <=> D-Glyceraldehyde 3-phosphate. Reaction R01061 (gap), as in step 2 of reaction sequence 2.
(4) D-Glyceraldehyde 3-phosphate <=> Glycerone phosphate. Reaction R01015 (tpiA), as in step 1 of reaction sequence 2.
(5) D-Glyceraldehyde 3-phosphate + Glycerone phosphate <=> D-Fructose 1,6-bisphosphate. D-Fructose 1,6-bisphosphate <=> Glycerone phosphate + D-Glyceraldehyde 3-phosphate (R01068, EC 4.1.2.13). Catalysed by fructose-bisphosphate aldolase, class II: fba (AAFJ72_20035).
(6) D-Fructose 1,6-bisphosphate => D-Fructose 6-phosphate. D-Fructose 1,6-bisphosphate + H2O <=> D-Fructose 6-phosphate + Orthophosphate (R00762, EC 3.1.3.11). Catalysed by fructose-1,6-bisphosphatase II: glpX (AAFJ72_17555), glpX (AAFJ72_20020).
(7) D-Fructose 6-phosphate + D-Glyceraldehyde 3-phosphate <=> D-Erythrose 4-phosphate + D-Xylulose 5-phosphate. Reaction R01067 (tkt), as in step 1 of reaction sequence 4.
(8) D-Erythrose 4-phosphate + Glycerone phosphate => Sedoheptulose 1,7-bisphosphate. Sedoheptulose 1,7-bisphosphate <=> Glycerone phosphate + D-Erythrose 4-phosphate (R01829, EC 4.1.2.13). Catalysed by fructose-bisphosphate aldolase, class II: fba.
(9) From the product of step 7: D-Erythrose 4-phosphate + D-Fructose 6-phosphate <=> Sedoheptulose 7-phosphate + D-Glyceraldehyde 3-phosphate. Reaction R08575 (fsa), as in step 2 of reaction sequence 4.
(10) From the product of step 8: Sedoheptulose 1,7-bisphosphate => Sedoheptulose 7-phosphate. Reaction R01845.
(11) Sedoheptulose 7-phosphate + D-Glyceraldehyde 3-phosphate <=> D-Ribose 5-phosphate + D-Xylulose 5-phosphate. Reaction R01641 (tkt), as in step 3 of reaction sequence 4.
(12) D-Ribose 5-phosphate <=> D-Ribulose 5-phosphate. Reaction R01056 (rpiB), as in step 5 of reaction sequence 4.
(13) From the product of step 11: D-Xylulose 5-phosphate <=> D-Ribulose 5-phosphate. Reaction R01529.
(14) D-Ribulose 5-phosphate => D-Ribulose 1,5-bisphosphate. Reaction R01523.

## Reaction sequence 8 (genes listed for only part of it)
(1) beta-D-Glucose 6-phosphate => D-Glucono-1,5-lactone 6-phosphate. beta-D-Glucose 6-phosphate + NADP+ <=> D-Glucono-1,5-lactone 6-phosphate + NADPH + H+ (R02736, EC 1.1.1.363, 1.1.1.49). Catalysed by glucose-6-phosphate 1-dehydrogenase: zwf (AAFJ72_13695). Alternatively: beta-D-Glucose 6-phosphate + NAD+ <=> D-Glucono-1,5-lactone 6-phosphate + NADH + H+ (R10907, EC 1.1.1.363). Catalysed by glucose-6-phosphate 1-dehydrogenase: zwf.
(2) D-Glucono-1,5-lactone 6-phosphate => 6-Phospho-D-gluconate. Reaction R02035.
(3) 6-Phospho-D-gluconate => D-Ribulose 5-phosphate. 6-Phospho-D-gluconate + NADP+ <=> D-Ribulose 5-phosphate + CO2 + NADPH + H+ (R01528, EC 1.1.1.44). Catalysed by 6-phosphogluconate dehydrogenase: gnd (AAFJ72_10980). Alternatively: 6-Phospho-D-gluconate + NAD+ <=> D-Ribulose 5-phosphate + CO2 + NADH + H+ (R10221, EC 1.1.1.343). Catalysed by 6-phosphogluconate dehydrogenase: gnd.
(4) D-Ribulose 5-phosphate <=> D-Xylulose 5-phosphate. Reaction R01529.
(5) From the product of step 3: D-Ribulose 5-phosphate <=> D-Ribose 5-phosphate. Reaction R01056 (rpiB), as in step 5 of reaction sequence 4.
(6) D-Ribose 5-phosphate + D-Xylulose 5-phosphate <=> Sedoheptulose 7-phosphate + D-Glyceraldehyde 3-phosphate. Reaction R01641 (tkt), as in step 3 of reaction sequence 4.
(7) Sedoheptulose 7-phosphate + D-Glyceraldehyde 3-phosphate <=> D-Erythrose 4-phosphate + D-Fructose 6-phosphate. Reaction R08575 (fsa), as in step 2 of reaction sequence 4.
(8) D-Erythrose 4-phosphate + D-Xylulose 5-phosphate <=> D-Fructose 6-phosphate + D-Glyceraldehyde 3-phosphate. Reaction R01067 (tkt), as in step 1 of reaction sequence 4.
(9) D-Fructose 6-phosphate <=> alpha-D-Glucose 6-phosphate. Reaction R13199.
(10) alpha-D-Glucose 6-phosphate => beta-D-Glucose 6-phosphate. Reaction R02739.

## Reaction sequence 9 (genes listed for only part of it)
(1) Acetyl-CoA <=> Pyruvate. 2 Reduced ferredoxin + Acetyl-CoA + CO2 + 2 H+ <=> 2 Oxidized ferredoxin + Pyruvate + CoA (R01196, EC 1.2.7.11). Catalysed by 2-oxoglutarate/2-oxoacid ferredoxin oxidoreductase subunit alpha: AAFJ72_12405; 2-oxoglutarate/2-oxoacid ferredoxin oxidoreductase subunit beta: AAFJ72_12400.
(2) Pyruvate => Phosphoenolpyruvate. Reaction R00199 or R00206.
(3) Phosphoenolpyruvate => Oxaloacetate. Reaction R00345.
Alternative to steps 2-3: Pyruvate => Oxaloacetate. ATP + Pyruvate + HCO3- <=> ADP + Orthophosphate + Oxaloacetate (R00344, EC 6.4.1.1). Catalysed by pyruvate carboxylase: pyc (AAFJ72_15170).
(4) Oxaloacetate <=> (S)-Malate. Reaction R00342 (mdh), as in step 7 of reaction sequence 1.
(5) (S)-Malate <=> Fumarate. Reaction R01082 (fumC), as in step 6 of reaction sequence 1.
(6) Fumarate <=> Succinate. Reaction R02164 (sdhA, sdhB), as in step 5 of reaction sequence 1.
(7) Succinate <=> Succinyl-CoA. Reaction R00405 (sucD, sucC), as in step 4 of reaction sequence 1.
(8) Succinyl-CoA <=> 2-Oxoglutarate. Reaction R01197 (AAFJ72_12405, AAFJ72_12400), as in the alternative to steps 1-2 of reaction sequence 1.
(9) 2-Oxoglutarate <=> Isocitrate. Reaction R00267 (icd), as in step 3 of reaction sequence 5.
(10) Isocitrate => cis-Aconitate. Reaction R01900 (acnA), as in step 3 of reaction sequence 3.
(11) cis-Aconitate => Citrate. Reaction R01325 (acnA), as in step 2 of reaction sequence 3.
(12) Citrate => (3S)-Citryl-CoA. Reaction R01322.
(13) (3S)-Citryl-CoA => Oxaloacetate + Acetyl-CoA. Reaction R00354.

## Reaction sequence 10
(1) Glycine + Lipoylprotein <=> [Protein]-S8-aminomethyldihydrolipoyllysine + CO2 (R03425, EC 1.4.4.2). Catalysed by glycine cleavage system P protein (glycine dehydrogenase) subunit 1: gcvPA (AAFJ72_09270).
(2) [Protein]-S8-aminomethyldihydrolipoyllysine + Tetrahydrofolate <=> Dihydrolipoylprotein + 5,10-Methylenetetrahydrofolate + Ammonia (R04125, EC 2.1.2.10). Catalysed by glycine cleavage system T protein (aminomethyltransferase): gcvT (AAFJ72_09265).
(3) Dihydrolipoylprotein => Lipoylprotein. Dihydrolipoylprotein + NAD+ <=> Lipoylprotein + NADH + H+ (R03815, EC 1.8.1.4). Catalysed by dihydrolipoyl dehydrogenase: lpdA.
(4) From the substrate of step 2: Glycine + Tetrahydrofolate => Ammonia + 5,10-Methylenetetrahydrofolate. Glycine + Tetrahydrofolate + NAD+ <=> 5,10-Methylenetetrahydrofolate + Ammonia + CO2 + NADH + H+ (R01221, EC 1.4.1.27). Catalysed by glycine cleavage system P protein (glycine dehydrogenase) subunit 1: gcvPA; dihydrolipoyl dehydrogenase: lpdA; glycine cleavage system T protein (aminomethyltransferase): gcvT; glycine cleavage system H protein: gcvH (AAFJ72_06150), gcvH (AAFJ72_17865).

## Further reactions
Acetyl-CoA => Malonyl-CoA. ATP + Acetyl-CoA + HCO3- <=> ADP + Orthophosphate + Malonyl-CoA (R00742, EC 6.4.1.2). Catalysed by acetyl-CoA carboxylase carboxyl transferase subunit beta: accD (AAFJ72_05760).
3-Hydroxypropionyl-CoA => Propenoyl-CoA. 3-Hydroxypropionyl-CoA <=> Propenoyl-CoA + H2O (R03045, EC 4.2.1.116). Catalysed by 3-hydroxypropionyl-coenzyme A dehydratase: AAFJ72_14165.
Acetoacetyl-CoA <=> Acetyl-CoA. 2 Acetyl-CoA <=> CoA + Acetoacetyl-CoA (R00238, EC 2.3.1.9). Catalysed by acetyl-CoA C-acetyltransferase: AAFJ72_20095.
D-Fructose 6-phosphate => D-Fructose 1,6-bisphosphate. ATP + D-Fructose 6-phosphate <=> ADP + D-Fructose 1,6-bisphosphate (R00756, EC 2.7.1.11). Catalysed by 6-phosphofructokinase 1: pfkA (AAFJ72_05770).
Glycine => L-Serine. 5,10-Methylenetetrahydrofolate + Glycine + H2O <=> Tetrahydrofolate + L-Serine (R00945, EC 2.1.2.1). Catalysed by glycine hydroxymethyltransferase: glyA (AAFJ72_19935).
Acetyl phosphate <=> Acetyl-CoA. Acetyl-CoA + Orthophosphate <=> CoA + Acetyl phosphate (R00230, EC 2.3.1.8). Catalysed by putative phosphotransacetylase: pduL (AAFJ72_20460).
10-Formyltetrahydrofolate => 5,10-Methenyltetrahydrofolate. 5,10-Methenyltetrahydrofolate + H2O <=> 10-Formyltetrahydrofolate + H+ (R01655, EC 3.5.4.9). Catalysed by methylenetetrahydrofolate dehydrogenase (NADP+) / methenyltetrahydrofolate cyclohydrolase: folD (AAFJ72_09445).
5,10-Methenyltetrahydrofolate => 5,10-Methylenetetrahydrofolate. 5,10-Methylenetetrahydrofolate + NADP+ <=> 5,10-Methenyltetrahydrofolate + NADPH (R01220, EC 1.5.1.5). Catalysed by methylenetetrahydrofolate dehydrogenase (NADP+) / methenyltetrahydrofolate cyclohydrolase: folD.
Oxaloacetate => Phosphoenolpyruvate. ATP + Oxaloacetate <=> ADP + Phosphoenolpyruvate + CO2 (R00341, EC 4.1.1.49). Catalysed by phosphoenolpyruvate carboxykinase (ATP): pckA (AAFJ72_17835).
3-Phospho-D-glycerate => 3-Phosphonooxypyruvate. 3-Phospho-D-glycerate + NAD+ <=> 3-Phosphonooxypyruvate + NADH + H+ (R01513, EC 1.1.1.95). Catalysed by D-3-phosphoglycerate dehydrogenase / 2-oxoglutarate reductase: serA (AAFJ72_09840).
(Z)-But-2-ene-1,2,3-tricarboxylate <=> (2S,3R)-3-Hydroxybutane-1,2,3-tricarboxylate. (2S,3R)-3-Hydroxybutane-1,2,3-tricarboxylate <=> (Z)-But-2-ene-1,2,3-tricarboxylate + H2O (R04425, EC 4.2.1.99). Catalysed by aconitate hydratase A / 2-methylisocitrate dehydratase: acnA.
Pyruvate => Acetyl-CoA. Pyruvate + CoA + NAD+ <=> Acetyl-CoA + CO2 + NADH + H+ (R00209, EC 1.2.1.104). Catalysed by pyruvate dehydrogenase E1 component subunit alpha: pdhA (AAFJ72_11285), pdhA (AAFJ72_12190); pyruvate dehydrogenase E1 component subunit beta: AAFJ72_11280, AAFJ72_12185; dihydrolipoyl dehydrogenase: lpdA; pyruvate dehydrogenase E2 component (dihydrolipoyllysine-residue acetyltransferase): AAFJ72_11275.
2-Oxoglutarate => Succinyl-CoA. 2-Oxoglutarate + CoA + NAD+ <=> Succinyl-CoA + CO2 + NADH + H+ (R08549, EC 1.2.1.105). Catalysed by dihydrolipoyl dehydrogenase: lpdA.
L-Serine => Ammonia + Pyruvate. L-Serine <=> Pyruvate + Ammonia (R00220, EC 4.3.1.19). Catalysed by threonine dehydratase: ilvA (AAFJ72_04285).
D-Gluconic acid => 6-Phospho-D-gluconate. ATP + D-Gluconic acid <=> ADP + 6-Phospho-D-gluconate (R01737, EC 2.7.1.12). Catalysed by gluconokinase: gntK (AAFJ72_10970).

This pathway is Carbon metabolism - Brevibacillus gelatini.
KEGG pathway bgel01200
Class: Pathway map

Carbon metabolism is the most basic aspect of life. This map presents an overall view of central carbon metabolism, where the number of carbons is shown for each compound denoted by a circle, excluding a cofactor (CoA, CoM, THF, or THMPT) that is replaced by an asterisk. The map contains carbon utilization pathways of glycolysis (map00010), pentose phosphate pathway (map00030), and citrate cycle (map00020), and six known carbon fixation pathways (map00710 and map00720) as well as some pathways of methane metabolism (map00680). The six carbon fixation pathways are: (1) reductive pentose phosphate cycle (Calvin cycle) in plants and cyanobacteria that perform oxygenic photosynthesis, (2) reductive citrate cycle in photosynthetic green sulfur bacteria and some chemolithoautotrophs, (3) 3-hydroxypropionate bi-cycle in photosynthetic green nonsulfur bacteria, two variants of 4-hydroxybutyrate pathways in Crenarchaeota called (4) hydroxypropionate-hydroxybutyrate cycle and (5) dicarboxylate-hydroxybutyrate cycle, and (6) reductive acetyl-CoA pathway in methanogenic bacteria.

## Modules complete in this genome
Cysteine biosynthesis, serine => cysteine (M00021)
Citrate cycle, first carbon oxidation, oxaloacetate => 2-oxoglutarate (M00010)
Citrate cycle, second carbon oxidation, 2-oxoglutarate => oxaloacetate (M00011)
Glyoxylate cycle (M00012)
Glycolysis, core module involving three-carbon compounds (M00002)
Pentose phosphate pathway, non-oxidative phase, fructose-6P => ribose-5P (M00007)
Pyruvate oxidation, pyruvate => acetyl-CoA (M00307)
